A KEGG organism pathway
Organism: Hydrogenophaga sp. RAC07 (Prokaryotes > Bacteria > Betaproteobacteria > Hydrogenophaga)
The steps and any description are KEGG's general ones. This genome's genes are matched to them by orthology.
Only part of this genome's gene assignments is listed here.

Genes
BSY239_1232: cyclophilin type peptidyl-prolyl cis-trans isomerase/CLD family protein [K03767; EC 5.2.1.8]

This pathway is Viral life cycle - HIV-1 - Hydrogenophaga sp. RAC07.
KEGG pathway hyr03250
Class: Genetic Information Processing > Information processing in viruses
